One subsystem of all_models_refined (auz107/DS_Lab), a genome-scale metabolic model of Chlamydomonas reinhardtii: 73 reactions and 35 genes.

reaction | equation | compartment | EC | gene rule | PMID
CDP-diacylglycerol synthetase (18:1(11Z)/16:0) | CTP + 3 H+ + 1-(11Z)-octadecenoyl,2-hexadecanoyl-sn-glycerol 3-phosphate => CDP-1-(9Z)-octadecenoyl,2-hexadecanoyl-sn-glycerol + Diphosphate | cytosol | - | CRv4_Au5.s12.g2861.t1 or CRv4_Au5.s3.g10871.t1 | -
CDP-diacylglycerol: myo-inositol 3-phosphatidyltransferase (18:1(11Z)/16:0) | CDP-1-(9Z)-octadecenoyl,2-hexadecanoyl-sn-glycerol + myo-Inositol => CMP + 2 H+ + 1-Phosphatidyl-D-myo-inositol (1-(11Z)-octadecenoyl,2-hexadecanoyl, 18:1(11Z)/16:0) | cytosol | - | CRv4_Au5.s10.g48.t1 | -
phosphatidylglycerolphosphate synthase (18:1(11Z)/16:0) | CDP-1-(9Z)-octadecenoyl,2-hexadecanoyl-sn-glycerol + Glycerol 3-phosphate => CMP + Phosphatidylglycerophosphate (1-(11Z)-octadecenoyl,2-hexadecanoyl, 18:1(11Z)/16:0) | cytosol | - | CRv4_Au5.s11.g2527.t1 or CRv4_Au5.s13.g5152.t1 | -
phosphatidylglycerol phosphate phosphatase (18:1(11Z)/16:0) | H2O + Phosphatidylglycerophosphate (1-(11Z)-octadecenoyl,2-hexadecanoyl, 18:1(11Z)/16:0) => 2 H+ + Phosphatidylglycerol (1-(11Z)-octadecenoyl,2-hexadecanoyl, 18:1(11Z)/16:0) + Phosphate | cytosol | - | - | -
CDP-diacylglycerol synthetase (18:1(11Z)/16:0), chloroplast | CTP + 2 H+ + 1-(11Z)-octadecenoyl,2-hexadecanoyl-sn-glycerol 3-phosphate => CDP-1-(9Z)-octadecenoyl,2-hexadecanoyl-sn-glycerol + Diphosphate | chloroplast | - | CRv4_Au5.s12.g2861.t1 or CRv4_Au5.s3.g10871.t1 | -
phosphatidylglycerolphosphate synthase (18:1(11Z)/16:0), chloroplast | CDP-1-(9Z)-octadecenoyl,2-hexadecanoyl-sn-glycerol + Glycerol 3-phosphate => CMP + Phosphatidylglycerophosphate (1-(11Z)-octadecenoyl,2-hexadecanoyl, 18:1(11Z)/16:0) | chloroplast | - | CRv4_Au5.s11.g2527.t1 or CRv4_Au5.s13.g5152.t1 | -
phosphatidylglycerol phosphate phosphatase (18:1(11Z)/16:0), chloroplast | H2O + Phosphatidylglycerophosphate (1-(11Z)-octadecenoyl,2-hexadecanoyl, 18:1(11Z)/16:0) => 2 H+ + Phosphatidylglycerol (1-(11Z)-octadecenoyl,2-hexadecanoyl, 18:1(11Z)/16:0) + Phosphate | chloroplast | - | - | -
phosphatidylglycerol palmitate-delta3t-desaturase (18:1(11Z)/16:1(3E)) | Oxidized ferredoxin + 4 NADPH + O2 + Phosphatidylglycerol (1-(11Z)-octadecenoyl,2-hexadecanoyl, 18:1(11Z)/16:0) => Reduced ferredoxin + 2 H2O + 4 NADP+ + Phosphatidylglycerol (1-(11Z)-octadecenoyl,2-(3E)-hexadecenoyl, 18:1(11Z)/16:1(3E)) | chloroplast | - | CRv4_Au5.s16.g6229.t1 or CRv4_Au5.s17.g7064.t1 or CRv4_Au5.s3.g10824.t1 or CRv4_Au5.s6.g13523.t1 or CRv4_Au5.s7.g14133.t1 | -
CDP-diacylglycerol synthetase (18:1(9Z)/16:0) | CTP + 3 H+ + 1-(9Z)-octadecenoyl,2-hexadecanoyl-sn-glycerol 3-phosphate => CDP-1-(11Z)-octadecenoyl,2-hexadecanoyl-sn-glycerol + Diphosphate | cytosol | - | CRv4_Au5.s12.g2861.t1 or CRv4_Au5.s3.g10871.t1 | -
CDP-diacylglycerol: myo-inositol 3-phosphatidyltransferase (18:1(9Z)/16:0) | CDP-1-(11Z)-octadecenoyl,2-hexadecanoyl-sn-glycerol + myo-Inositol => CMP + 2 H+ + 1-Phosphatidyl-D-myo-inositol (1-(9Z)-octadecenoyl,2-hexadecanoyl, 18:1(9Z)/16:0) | cytosol | - | CRv4_Au5.s10.g48.t1 | -
phosphatidylglycerolphosphate synthase (18:1(9Z)/16:0) | CDP-1-(11Z)-octadecenoyl,2-hexadecanoyl-sn-glycerol + Glycerol 3-phosphate => CMP + Phosphatidylglycerophosphate (1-(9Z)-octadecenoyl,2-hexadecanoyl, 18:1(9Z)/16:0) | cytosol | - | CRv4_Au5.s11.g2527.t1 or CRv4_Au5.s13.g5152.t1 | -
phosphatidylglycerol phosphate phosphatase (18:1(9Z)/16:0) | H2O + Phosphatidylglycerophosphate (1-(9Z)-octadecenoyl,2-hexadecanoyl, 18:1(9Z)/16:0) => 2 H+ + Phosphatidylglycerol (1-(9Z)-octadecenoyl,2-hexadecanoyl, 18:1(9Z)/16:0) + Phosphate | cytosol | - | - | -
CDP-diacylglycerol synthetase (18:1(9Z)/16:0), chloroplast | CTP + 2 H+ + 1-(9Z)-octadecenoyl,2-hexadecanoyl-sn-glycerol 3-phosphate => CDP-1-(11Z)-octadecenoyl,2-hexadecanoyl-sn-glycerol + Diphosphate | chloroplast | - | CRv4_Au5.s12.g2861.t1 or CRv4_Au5.s3.g10871.t1 | -
phosphatidylglycerolphosphate synthase (18:1(9Z)/16:0), chloroplast | CDP-1-(11Z)-octadecenoyl,2-hexadecanoyl-sn-glycerol + Glycerol 3-phosphate => CMP + Phosphatidylglycerophosphate (1-(9Z)-octadecenoyl,2-hexadecanoyl, 18:1(9Z)/16:0) | chloroplast | - | CRv4_Au5.s11.g2527.t1 or CRv4_Au5.s13.g5152.t1 | -
phosphatidylglycerol phosphate phosphatase (18:1(9Z)/16:0), chloroplast | H2O + Phosphatidylglycerophosphate (1-(9Z)-octadecenoyl,2-hexadecanoyl, 18:1(9Z)/16:0) => 2 H+ + Phosphatidylglycerol (1-(9Z)-octadecenoyl,2-hexadecanoyl, 18:1(9Z)/16:0) + Phosphate | chloroplast | - | - | -
phosphatidylglycerol palmitate-delta3t-desaturase (18:1(9Z)/16:1(3E)) | Oxidized ferredoxin + 4 NADPH + O2 + Phosphatidylglycerol (1-(9Z)-octadecenoyl,2-hexadecanoyl, 18:1(9Z)/16:0) => Reduced ferredoxin + 2 H2O + 4 NADP+ + Phosphatidylglycerol (1-(9Z)-octadecenoyl,2-(3E)-hexadecenoyl, 18:1(9Z)/16:1(3E)) | chloroplast | - | CRv4_Au5.s16.g6229.t1 or CRv4_Au5.s17.g7064.t1 or CRv4_Au5.s3.g10824.t1 or CRv4_Au5.s6.g13523.t1 or CRv4_Au5.s7.g14133.t1 | -
omega-6 desaturase (18:2(9Z,12Z)/16:0) (PG) | Oxidized ferredoxin + 4 NADPH + O2 + Phosphatidylglycerol (1-(9Z)-octadecenoyl,2-hexadecanoyl, 18:1(9Z)/16:0) => Reduced ferredoxin + 2 H2O + 4 NADP+ + Phosphatidylglycerol (1-(9Z,12Z)-octadecadienoyl,2-hexadecanoyl, 18:2(9Z,12Z)/16:0) | chloroplast | - | (CRv4_Au5.s13.g4871.t1 and CRv4_Au5.s16.g6229.t1) or (CRv4_Au5.s13.g4871.t1 and CRv4_Au5.s17.g7064.t1) or (CRv4_Au5.s13.g4871.t1 and CRv4_Au5.s3.g10824.t1) or (CRv4_Au5.s13.g4871.t1 and CRv4_Au5.s6.g13523.t1) or (CRv4_Au5.s13.g4871.t1 and CRv4_Au5.s7.g14133.t1) | -
phosphatidylglycerol palmitate-delta3t-desaturase (18:2(9Z,12Z)/16:1(3E)) | Oxidized ferredoxin + 4 NADPH + O2 + Phosphatidylglycerol (1-(9Z,12Z)-octadecadienoyl,2-hexadecanoyl, 18:2(9Z,12Z)/16:0) => Reduced ferredoxin + 2 H2O + 4 NADP+ + Phosphatidylglycerol (1-(9Z,12Z)-octadecadienoyl,2-(3E)-hexadecenoyl, 18:2(9Z,12Z)/16:1(3E)) | chloroplast | - | CRv4_Au5.s16.g6229.t1 or CRv4_Au5.s17.g7064.t1 or CRv4_Au5.s3.g10824.t1 or CRv4_Au5.s6.g13523.t1 or CRv4_Au5.s7.g14133.t1 | -
omega-3 desaturase (18:3(9Z,12Z,15Z)/16:0) (PG) | Oxidized ferredoxin + 4 NADPH + O2 + Phosphatidylglycerol (1-(9Z,12Z)-octadecadienoyl,2-hexadecanoyl, 18:2(9Z,12Z)/16:0) => Reduced ferredoxin + 2 H2O + 4 NADP+ + Phosphatidylglycerol (1-(9Z,12Z,15Z)-octadecatrienoyl,2-hexadecanoyl, 18:3(9Z,12Z,15Z)/16:0) | chloroplast | - | (CRv4_Au5.s1.g1737.t1 and CRv4_Au5.s16.g6229.t1) or (CRv4_Au5.s1.g1737.t1 and CRv4_Au5.s17.g7064.t1) or (CRv4_Au5.s1.g1737.t1 and CRv4_Au5.s3.g10824.t1) or (CRv4_Au5.s1.g1737.t1 and CRv4_Au5.s6.g13523.t1) or (CRv4_Au5.s1.g1737.t1 and CRv4_Au5.s7.g14133.t1) | -
phosphatidylglycerol palmitate-delta3t-desaturase (18:3(9Z,12Z,15Z)/16:1(3E)) | Oxidized ferredoxin + 4 NADPH + O2 + Phosphatidylglycerol (1-(9Z,12Z,15Z)-octadecatrienoyl,2-hexadecanoyl, 18:3(9Z,12Z,15Z)/16:0) => Reduced ferredoxin + 2 H2O + 4 NADP+ + Phosphatidylglycerol (1-(9Z,12Z,15Z)-octadecatrienoyl,2-(3E)-hexadecenoyl, 18:3(9Z,12Z,15Z)/16:1(3E)) | chloroplast | - | CRv4_Au5.s16.g6229.t1 or CRv4_Au5.s17.g7064.t1 or CRv4_Au5.s3.g10824.t1 or CRv4_Au5.s6.g13523.t1 or CRv4_Au5.s7.g14133.t1 | -
glycerol-3-phosphate dehydrogenase (NAD) | Dihydroxyacetone phosphate + H+ + NADH <=> Glycerol 3-phosphate + NAD+ | chloroplast | 1.1.1.8, 1.1.1.94 | CRv4_Au5.s1.g2028.t1 or CRv4_Au5.s1.g2031.t1 or CRv4_Au5.s10.g86.t1 or CRv4_Au5.s2.g9247.t1 | -
glycerol-3-phosphate dehydrogenase [NAD(P)] | Dihydroxyacetone phosphate + H+ + NADPH <=> Glycerol 3-phosphate + NADP+ | chloroplast | 1.1.1.94 | CRv4_Au5.s2.g9247.t1 | -
glycerol-3-phosphate oxidase | Dihydroxyacetone phosphate + Hydrogen peroxide <=> Glycerol 3-phosphate + O2 | chloroplast | 1.1.3.21 | CRv4_Au5.s13.g4614.t1 | -
serine decarboxylase | H+ + L-Serine => CO2 + Ethanolamine | cytosol | 4.1.1 | CRv4_Au5.s1.g1730.t1 | -
ethanolamine kinase | ATP + Ethanolamine => ADP + Ethanolamine phosphate + H+ | cytosol | 2.7.1.82 | CRv4_Au5.s6.g13229.t1 | -
CTP: phosphatidylethanolamine cytidylyltransferase | CTP + Ethanolamine phosphate + H+ => CDPethanolamine + Diphosphate | cytosol | 2.7.7.14 | CRv4_Au5.s12.g3844.t1 | -
CDP-ethanolamine: diacylglycerol ethanolamine phosphotransferase (18:0/18:1(9Z)) | 1,2-Diacyl-sn-glycerol (1-octadecanoyl,2-(9Z)-octadecenoyl, 18:0/18:1(9Z)) + CDPethanolamine => CMP + H+ + phosphatidylethanolamine (18:0/18:1(9Z)) | cytosol | - | CRv4_Au5.s12.g3833.t1 | -
phospholipase A2 (18:0/18:1(9Z)) | H2O + phosphatidylethanolamine (18:0/18:1(9Z)) => 1-Acyl-sn-glycero-3-phosphoethanolamine (18:0) + H+ + octadecenoate (18:1(9Z)) | cytosol | - | CRv4_Au5.s10.g155.t1 or CRv4_Au5.s2.g8700.t1 or CRv4_Au5.s3.g10664.t1 | -
1-acylglycerophosphoethanolamine O-acyltransferase (18:0/18:1(9Z)) | 1-Acyl-sn-glycero-3-phosphoethanolamine (18:0) + (9Z)-octadecenoyl-coa => CoA + phosphatidylethanolamine (18:0/18:1(9Z)) | cytosol | - | CRv4_Au5.s17.g7191.t1 or CRv4_Au5.s3.g10800.t1 or CRv4_Au5.s65.g13657.t1 | -
phospholipase D (18:0/18:1(9Z)) | H2O + phosphatidylethanolamine (18:0/18:1(9Z)) => Ethanolamine + H+ + 1-octadecanoyl,2-(9Z)-octadecenoyl-sn-glycerol 3-phosphate | cytosol | - | CRv4_Au5.s13.g4899.t1 | -
1-acylglycerophosphoethanolamine O-acyltransferase (18:0/18:2(9Z,12Z)) | 1-Acyl-sn-glycero-3-phosphoethanolamine (18:0) + linoleic coenzyme A => CoA + phosphatidylethanolamine (18:0/18:2(9Z,12Z)) | cytosol | - | CRv4_Au5.s17.g7191.t1 or CRv4_Au5.s3.g10800.t1 or CRv4_Au5.s65.g13657.t1 | -
phospholipase A2 (18:0/18:2(9Z,12Z)) | H2O + phosphatidylethanolamine (18:0/18:2(9Z,12Z)) => 1-Acyl-sn-glycero-3-phosphoethanolamine (18:0) + H+ + linoleic acid (all cis C18:2) n-6 | cytosol | - | CRv4_Au5.s10.g155.t1 or CRv4_Au5.s2.g8700.t1 or CRv4_Au5.s3.g10664.t1 | -
1-acylglycerophosphoethanolamine O-acyltransferase (18:0/18:3(5Z,12Z,15Z)) | 1-Acyl-sn-glycero-3-phosphoethanolamine (18:0) + pinolenyl-coa => CoA + phosphatidylethanolamine (18:0/18:3(5Z,9Z,12Z)) | cytosol | - | CRv4_Au5.s17.g7191.t1 or CRv4_Au5.s3.g10800.t1 or CRv4_Au5.s65.g13657.t1 | -
phospholipase A2 (18:0/18:3(5Z,12Z,15Z)) | H2O + phosphatidylethanolamine (18:0/18:3(5Z,9Z,12Z)) => 1-Acyl-sn-glycero-3-phosphoethanolamine (18:0) + H+ + pinolenic acid (18:3(5Z,9Z,12Z)) | cytosol | - | CRv4_Au5.s10.g155.t1 or CRv4_Au5.s2.g8700.t1 or CRv4_Au5.s3.g10664.t1 | -
1-acylglycerophosphoethanolamine O-acyltransferase (18:0/18:4(5Z,9Z,12Z,15Z)) | 1-Acyl-sn-glycero-3-phosphoethanolamine (18:0) + coniferonyl-coa => CoA + phosphatidylethanolamine (18:0/18:4(5Z,9Z,12Z,15Z)) | cytosol | - | CRv4_Au5.s17.g7191.t1 or CRv4_Au5.s3.g10800.t1 or CRv4_Au5.s65.g13657.t1 | -
phospholipase A2 (18:0/18:4(5Z,9Z,12Z,15Z)) | H2O + phosphatidylethanolamine (18:0/18:4(5Z,9Z,12Z,15Z)) => 1-Acyl-sn-glycero-3-phosphoethanolamine (18:0) + coniferonic acid (18:4(5Z,9Z,12Z,15Z)) | cytosol | - | CRv4_Au5.s10.g155.t1 or CRv4_Au5.s2.g8700.t1 or CRv4_Au5.s3.g10664.t1 | -
lysophospholipase (18:0) | 1-Acyl-sn-glycero-3-phosphoethanolamine (18:0) + H2O => sn-Glycero-3-phosphoethanolamine + H+ + octadecanoate (n-C18:0) | cytosol | - | CRv4_Au5.s1.g1012.t1 or CRv4_Au5.s10.g155.t1 or CRv4_Au5.s2.g9006.t1 or CRv4_Au5.s6.g12644.t1 | -
glycerophosphodiester phosphodiesterase | sn-Glycero-3-phosphoethanolamine + H2O => Ethanolamine + Glycerol 3-phosphate + H+ | cytosol | 3.1.4.2, 3.1.4.46 | CRv4_Au5.s16.g6730.t1 or CRv4_Au5.s16.g6731.t1 or CRv4_Au5.s17.g7043.t1 or CRv4_Au5.s3.g11213.t1 | -
phospholipase D (18:0/18:4(5Z,9Z,12Z,15Z)) | H2O + phosphatidylethanolamine (18:0/18:4(5Z,9Z,12Z,15Z)) => Ethanolamine + H+ + 1-octadecanoyl,2-(5Z,9Z,12Z,15Z)-octadecatetraenoyl-sn-glycerol 3-phosphate | cytosol | - | CRv4_Au5.s13.g4899.t1 | -
phospholipase D (18:0/18:3(5Z,12Z,15Z)) | H2O + phosphatidylethanolamine (18:0/18:3(5Z,9Z,12Z)) => Ethanolamine + H+ + 1-octadecanoyl,2-(5Z,9Z,12Z)-octadecatrienoyl-sn-glycerol 3-phosphate | cytosol | - | CRv4_Au5.s13.g4899.t1 | -
phospholipase D (18:0/18:2(9Z,12Z)) | H2O + phosphatidylethanolamine (18:0/18:2(9Z,12Z)) => Ethanolamine + H+ + 1-octadecanoyl,2-(9Z,12Z)-octadecadienoyl-sn-glycerol 3-phosphate | cytosol | - | CRv4_Au5.s13.g4899.t1 | -
CDP-ethanolamine: diacylglycerol ethanolamine phosphotransferase (18:1(11Z)/18:1(9Z)) | 1,2-Diacyl-sn-glycerol (1-(11Z)-octadecenoyl,2-(9Z)-octadecenoyl, 18:1(11Z)/18:1(9Z)) + CDPethanolamine => CMP + H+ + phosphatidylethanolamine (18:1(11Z)/18:1(9Z)) | cytosol | - | CRv4_Au5.s12.g3833.t1 | -
phospholipase A2 (18:1(11Z)/18:1(9Z)) | H2O + phosphatidylethanolamine (18:1(11Z)/18:1(9Z)) => 1-Acyl-sn-glycero-3-phosphoethanolamine (18:1(11Z)) + H+ + octadecenoate (18:1(9Z)) | cytosol | - | CRv4_Au5.s10.g155.t1 or CRv4_Au5.s2.g8700.t1 or CRv4_Au5.s3.g10664.t1 | -
1-acylglycerophosphoethanolamine O-acyltransferase (18:1(11Z)/18:1(9Z)) | 1-Acyl-sn-glycero-3-phosphoethanolamine (18:1(11Z)) + (9Z)-octadecenoyl-coa => CoA + phosphatidylethanolamine (18:1(11Z)/18:1(9Z)) | cytosol | - | CRv4_Au5.s17.g7191.t1 or CRv4_Au5.s3.g10800.t1 or CRv4_Au5.s65.g13657.t1 | -
phospholipase D (18:1(11Z)/18:1(9Z)) | H2O + phosphatidylethanolamine (18:1(11Z)/18:1(9Z)) => Ethanolamine + H+ + 1-(11Z)-octadecenoyl,2-(9Z)-octadecenoyl-sn-glycerol 3-phosphate | cytosol | - | CRv4_Au5.s13.g4899.t1 | -
1-acylglycerophosphoethanolamine O-acyltransferase (18:1(11Z)/18:2(9Z,12Z)) | 1-Acyl-sn-glycero-3-phosphoethanolamine (18:1(11Z)) + linoleic coenzyme A => CoA + phosphatidylethanolamine (18:1(11Z)/18:2(9Z,12Z)) | cytosol | - | CRv4_Au5.s17.g7191.t1 or CRv4_Au5.s3.g10800.t1 or CRv4_Au5.s65.g13657.t1 | -
phospholipase A2 (18:1(11Z)/18:2(9Z,12Z)) | H2O + phosphatidylethanolamine (18:1(11Z)/18:2(9Z,12Z)) => 1-Acyl-sn-glycero-3-phosphoethanolamine (18:1(11Z)) + H+ + linoleic acid (all cis C18:2) n-6 | cytosol | - | CRv4_Au5.s10.g155.t1 or CRv4_Au5.s2.g8700.t1 or CRv4_Au5.s3.g10664.t1 | -
1-acylglycerophosphoethanolamine O-acyltransferase (18:1(11Z)/18:3(5Z,12Z,15Z)) | 1-Acyl-sn-glycero-3-phosphoethanolamine (18:1(11Z)) + pinolenyl-coa => CoA + phosphatidylethanolamine (18:1(11Z)/18:3(5Z,9Z,12Z)) | cytosol | - | CRv4_Au5.s17.g7191.t1 or CRv4_Au5.s3.g10800.t1 or CRv4_Au5.s65.g13657.t1 | -
phospholipase A2 (18:1(11Z)/18:3(5Z,12Z,15Z)) | H2O + phosphatidylethanolamine (18:1(11Z)/18:3(5Z,9Z,12Z)) => 1-Acyl-sn-glycero-3-phosphoethanolamine (18:1(11Z)) + H+ + pinolenic acid (18:3(5Z,9Z,12Z)) | cytosol | - | CRv4_Au5.s10.g155.t1 or CRv4_Au5.s2.g8700.t1 or CRv4_Au5.s3.g10664.t1 | -
1-acylglycerophosphoethanolamine O-acyltransferase (18:1(11Z)/18:4(5Z,9Z,12Z,15Z)) | 1-Acyl-sn-glycero-3-phosphoethanolamine (18:1(11Z)) + coniferonyl-coa => CoA + phosphatidylethanolamine (18:1(11Z)/18:4(5Z,9Z,12Z,15Z)) | cytosol | - | CRv4_Au5.s17.g7191.t1 or CRv4_Au5.s3.g10800.t1 or CRv4_Au5.s65.g13657.t1 | -
phospholipase A2 (18:1(11Z)/18:4(5Z,9Z,12Z,15Z)) | H2O + phosphatidylethanolamine (18:1(11Z)/18:4(5Z,9Z,12Z,15Z)) => 1-Acyl-sn-glycero-3-phosphoethanolamine (18:1(11Z)) + coniferonic acid (18:4(5Z,9Z,12Z,15Z)) | cytosol | - | CRv4_Au5.s10.g155.t1 or CRv4_Au5.s2.g8700.t1 or CRv4_Au5.s3.g10664.t1 | -
lysophospholipase (18:1(11Z)) | 1-Acyl-sn-glycero-3-phosphoethanolamine (18:1(11Z)) + H2O => sn-Glycero-3-phosphoethanolamine + H+ + octadecenoate (18:1(11Z)) | cytosol | - | CRv4_Au5.s1.g1012.t1 or CRv4_Au5.s10.g155.t1 or CRv4_Au5.s2.g9006.t1 or CRv4_Au5.s6.g12644.t1 | -
phospholipase D (18:1(11Z)/18:4(5Z,9Z,12Z,15Z)) | H2O + phosphatidylethanolamine (18:1(11Z)/18:4(5Z,9Z,12Z,15Z)) => Ethanolamine + H+ + 1-(11Z)-octadecenoyl,2-(5Z,9Z,12Z,15Z)-octadecatetraenoyl-sn-glycerol 3-phosphate | cytosol | - | CRv4_Au5.s13.g4899.t1 | -
phospholipase D (18:1(11Z)/18:3(5Z,12Z,15Z)) | H2O + phosphatidylethanolamine (18:1(11Z)/18:3(5Z,9Z,12Z)) => Ethanolamine + H+ + 1-(11Z)-octadecenoyl,2-(5Z,9Z,12Z)-octadecatrienoyl-sn-glycerol 3-phosphate | cytosol | - | CRv4_Au5.s13.g4899.t1 | -
phospholipase D (18:1(11Z)/18:2(9Z,12Z)) | H2O + phosphatidylethanolamine (18:1(11Z)/18:2(9Z,12Z)) => Ethanolamine + H+ + 1-(11Z)-octadecenoyl,2-(9Z,12Z)-octadecadienoyl-sn-glycerol 3-phosphate | cytosol | - | CRv4_Au5.s13.g4899.t1 | -
CDP-ethanolamine: diacylglycerol ethanolamine phosphotransferase (18:1(9Z)/18:1(9Z)) | 1,2-Diacyl-sn-glycerol (1,2-di-(9Z)-octadecenoyl, 18:1(9Z)/18:1(9Z)) + CDPethanolamine => CMP + H+ + phosphatidylethanolamine (18:1(9Z)/18:1(9Z)) | cytosol | - | CRv4_Au5.s12.g3833.t1 | -
phospholipase A2 (18:1(9Z)/18:1(9Z)) | H2O + phosphatidylethanolamine (18:1(9Z)/18:1(9Z)) => 1-Acyl-sn-glycero-3-phosphoethanolamine (18:1(9Z)) + H+ + octadecenoate (18:1(9Z)) | cytosol | - | CRv4_Au5.s10.g155.t1 or CRv4_Au5.s2.g8700.t1 or CRv4_Au5.s3.g10664.t1 | -
1-acylglycerophosphoethanolamine O-acyltransferase (18:1(9Z)/18:1(9Z)) | 1-Acyl-sn-glycero-3-phosphoethanolamine (18:1(9Z)) + (9Z)-octadecenoyl-coa => CoA + phosphatidylethanolamine (18:1(9Z)/18:1(9Z)) | cytosol | - | CRv4_Au5.s17.g7191.t1 or CRv4_Au5.s3.g10800.t1 or CRv4_Au5.s65.g13657.t1 | -
phospholipase D (18:1(9Z)/18:1(9Z)) | H2O + phosphatidylethanolamine (18:1(9Z)/18:1(9Z)) => Ethanolamine + H+ + 1,2-di-(9Z)-octadecenoyl-sn-glycerol 3-phosphate | cytosol | - | CRv4_Au5.s13.g4899.t1 | -
1-acylglycerophosphoethanolamine O-acyltransferase (18:1(9Z)/18:2(9Z,12Z)) | 1-Acyl-sn-glycero-3-phosphoethanolamine (18:1(9Z)) + linoleic coenzyme A => CoA + phosphatidylethanolamine (18:1(9Z)/18:2(9Z,12Z)) | cytosol | - | CRv4_Au5.s17.g7191.t1 or CRv4_Au5.s3.g10800.t1 or CRv4_Au5.s65.g13657.t1 | -
phospholipase A2 (18:1(9Z)/18:2(9Z,12Z)) | H2O + phosphatidylethanolamine (18:1(9Z)/18:2(9Z,12Z)) => 1-Acyl-sn-glycero-3-phosphoethanolamine (18:1(9Z)) + H+ + linoleic acid (all cis C18:2) n-6 | cytosol | - | CRv4_Au5.s10.g155.t1 or CRv4_Au5.s2.g8700.t1 or CRv4_Au5.s3.g10664.t1 | -
1-acylglycerophosphoethanolamine O-acyltransferase (18:1(9Z)/18:3(5Z,12Z,15Z)) | 1-Acyl-sn-glycero-3-phosphoethanolamine (18:1(9Z)) + pinolenyl-coa => CoA + phosphatidylethanolamine (18:1(9Z)/18:3(5Z,9Z,12Z)) | cytosol | - | CRv4_Au5.s17.g7191.t1 or CRv4_Au5.s3.g10800.t1 or CRv4_Au5.s65.g13657.t1 | -
phospholipase A2 (18:1(9Z)/18:3(5Z,12Z,15Z)) | H2O + phosphatidylethanolamine (18:1(9Z)/18:3(5Z,9Z,12Z)) => 1-Acyl-sn-glycero-3-phosphoethanolamine (18:1(9Z)) + H+ + pinolenic acid (18:3(5Z,9Z,12Z)) | cytosol | - | CRv4_Au5.s10.g155.t1 or CRv4_Au5.s2.g8700.t1 or CRv4_Au5.s3.g10664.t1 | -
1-acylglycerophosphoethanolamine O-acyltransferase (18:1(9Z)/18:4(5Z,9Z,12Z,15Z)) | 1-Acyl-sn-glycero-3-phosphoethanolamine (18:1(9Z)) + coniferonyl-coa => CoA + phosphatidylethanolamine (18:1(9Z)/18:4(5Z,9Z,12Z,15Z)) | cytosol | - | CRv4_Au5.s17.g7191.t1 or CRv4_Au5.s3.g10800.t1 or CRv4_Au5.s65.g13657.t1 | -
phospholipase A2 (18:1(9Z)/18:4(5Z,9Z,12Z,15Z)) | H2O + phosphatidylethanolamine (18:1(9Z)/18:4(5Z,9Z,12Z,15Z)) => 1-Acyl-sn-glycero-3-phosphoethanolamine (18:1(9Z)) + coniferonic acid (18:4(5Z,9Z,12Z,15Z)) | cytosol | - | CRv4_Au5.s10.g155.t1 or CRv4_Au5.s2.g8700.t1 or CRv4_Au5.s3.g10664.t1 | -
lysophospholipase (18:1(9Z)) | 1-Acyl-sn-glycero-3-phosphoethanolamine (18:1(9Z)) + H2O => sn-Glycero-3-phosphoethanolamine + H+ + octadecenoate (18:1(9Z)) | cytosol | - | CRv4_Au5.s1.g1012.t1 or CRv4_Au5.s10.g155.t1 or CRv4_Au5.s2.g9006.t1 or CRv4_Au5.s6.g12644.t1 | -
phospholipase D (18:1(9Z)/18:4(5Z,9Z,12Z,15Z)) | H2O + phosphatidylethanolamine (18:1(9Z)/18:4(5Z,9Z,12Z,15Z)) => Ethanolamine + H+ + 1-(9Z)-octadecenoyl,2-(5Z,9Z,12Z,15Z)-octadecatetraenoyl-sn-glycerol 3-phosphate | cytosol | - | CRv4_Au5.s13.g4899.t1 | -
phospholipase D (18:1(9Z)/18:3(5Z,12Z,15Z)) | H2O + phosphatidylethanolamine (18:1(9Z)/18:3(5Z,9Z,12Z)) => Ethanolamine + H+ + 1-(9Z)-octadecenoyl,2-(5Z,9Z,12Z)-octadecatrienoyl-sn-glycerol 3-phosphate | cytosol | - | CRv4_Au5.s13.g4899.t1 | -
phospholipase D (18:1(9Z)/18:2(9Z,12Z)) | H2O + phosphatidylethanolamine (18:1(9Z)/18:2(9Z,12Z)) => Ethanolamine + H+ + 1-(9Z)-octadecenoyl,2-(9Z,12Z)-octadecadienoyl-sn-glycerol 3-phosphate | cytosol | - | CRv4_Au5.s13.g4899.t1 | -
1-acylglycerophosphoethanolamine O-acyltransferase (18:2(9Z,12Z)/18:3(5Z,12Z,15Z)) | 1-Acyl-sn-glycero-3-phosphoethanolamine (18:2(9Z,12Z)) + pinolenyl-coa => CoA + phosphatidylethanolamine (18:2(9Z,12Z)/18:3(5Z,9Z,12Z)) | cytosol | - | CRv4_Au5.s17.g7191.t1 or CRv4_Au5.s3.g10800.t1 or CRv4_Au5.s65.g13657.t1 | -
phospholipase A2 (18:2(9Z,12Z)/18:3(5Z,12Z,15Z)) | H2O + phosphatidylethanolamine (18:2(9Z,12Z)/18:3(5Z,9Z,12Z)) => 1-Acyl-sn-glycero-3-phosphoethanolamine (18:2(9Z,12Z)) + H+ + pinolenic acid (18:3(5Z,9Z,12Z)) | cytosol | - | CRv4_Au5.s10.g155.t1 or CRv4_Au5.s2.g8700.t1 or CRv4_Au5.s3.g10664.t1 | -
lysophospholipase (18:2(9Z,12Z)) | 1-Acyl-sn-glycero-3-phosphoethanolamine (18:2(9Z,12Z)) + H2O => sn-Glycero-3-phosphoethanolamine + H+ + linoleic acid (all cis C18:2) n-6 | cytosol | - | CRv4_Au5.s1.g1012.t1 or CRv4_Au5.s10.g155.t1 or CRv4_Au5.s2.g9006.t1 or CRv4_Au5.s6.g12644.t1 | -
phospholipase D (18:2(9Z,12Z)/18:3(5Z,12Z,15Z)) | H2O + phosphatidylethanolamine (18:2(9Z,12Z)/18:3(5Z,9Z,12Z)) => Ethanolamine + H+ + 1-(9Z,12Z)-octadecadienoyl,2-(5Z,9Z,12Z)-octadecatrienoyl-sn-glycerol 3-phosphate | cytosol | - | CRv4_Au5.s13.g4899.t1 | -

Subsystem: Glycerophospholipid metabolism